One subsystem of Lactobacillus reuteri mlc3 (Tjmoutinho/Lactobacillus), a genome-scale metabolic model of Limosilactobacillus reuteri subsp. pararodentium: 8 reactions and 5 genes.
The model file names no subsystems; reactions are grouped by the subsystem or pathway that their identifiers have in BiGG, VMH, KEGG or MetaCyc, so a group may be only a fragment of its pathway.

1. D-ribulose 5-phosphate formate-lyase (L-3,4-dihydroxybutan-2-one 4-phosphate-forming), EC 4.1.99.12
   D-Ribulose5-phosphate => Formate + H+ + 3-4-dihydroxy-2-butanone4-phosphate  (cytosol)
   Genes: 863369_._3_._peg_._702 and 863369_._3_._peg_._702

2. 5-amino-6-(D-ribitylamino)uracil butanedionetransferase, EC 2.5.1.78
   4--1-D-Ribitylamino-5-aminouracil + 3-4-dihydroxy-2-butanone4-phosphate <=> 2 H2O + Phosphate + H+ + 6-7-Dimethyl-8--1-D-ribityllumazine  (cytosol)
   Genes: 863369_._3_._peg_._703

3. 6,7-Dimethyl-8-(1-D-ribityl)lumazine:6,7-dimethyl-8-(1-D-ribityl)lumazine 2,3-butanediyltransferase, EC 2.5.1.9
   H+ + 2 6-7-Dimethyl-8--1-D-ribityllumazine => Riboflavin + 4--1-D-Ribitylamino-5-aminouracil  (cytosol)
   Genes: 863369_._3_._peg_._701

4. ATP:riboflavin 5'-phosphotransferase, EC 2.7.1.26
   ATP + Riboflavin <=> ADP + FMN + H+  (cytosol)
   Genes: 863369_._3_._peg_._769 and 863369_._3_._peg_._769

5. ATP:FMN adenylyltransferase, EC 2.7.7.2
   ATP + FMN => PPi + FAD  (cytosol)
   Genes: 863369_._3_._peg_._769 and 863369_._3_._peg_._769

6. GTP 7,8-8,9-dihydrolase (diphosphate-forming), EC 3.5.4.25
   3 H2O + GTP => PPi + Formate + 3 H+ + 2,5-Diamino-6-(5'-phosphoribosylamino)-4-pyrimidineone  (cytosol)
   Genes: 863369_._3_._peg_._702

7. 2,5-Diamino-6-hydroxy-4-(5-phosphoribosylamino)-pyrimidine 2-aminohydrolase, EC 3.5.4.26
   H2O + H+ + 2,5-Diamino-6-(5'-phosphoribosylamino)-4-pyrimidineone => NH3 + 5-Amino-6--5-phosphoribosylaminouracil  (cytosol)
   Genes: 863369_._3_._peg_._700 and 863369_._3_._peg_._700

8. 5-amino-6-(5-phosphoribitylamino)uracil:NADP+ 1'-oxidoreductase, EC 1.1.1.193
   NADP + 5-Amino-6--5-phosphoribitylaminouracil <=> NADPH + H+ + 5-Amino-6--5-phosphoribosylaminouracil  (cytosol)
   Genes: 863369_._3_._peg_._700 or 863369_._3_._peg_._700

Subsystem: Riboflavin metabolism